Cardiolipin Biosynthesis CL(8:0/10:0/11:0/i-24:0) (SMP0226180)

Organism: Homo sapiens
Category: Metabolite Pathway / Metabolic

Description
Cardiolipin (CL) is an important component of the inner mitochondrial membrane where it constitutes about 20% of the total lipid composition. It is essential for the optimal function of numerous enzymes that are involved in mitochondrial energy metabolism (Wikipedia). Cardiolipin biosynthesis occurs mainly in the mitochondria, but there also exists an alternative synthesis route for CDP-diacylglycerol that takes place in the endoplasmic reticulum. This second route may supplement this pathway. All membrane-localized enzymes are coloured dark green in the image. First, dihydroxyacetone phosphate (or glycerone phosphate) from glycolysis is used by the cytosolic enzyme glycerol-3-phosphate dehydrogenase [NAD(+)] to synthesize sn-glycerol 3-phosphate. Second, the mitochondrial outer membrane enzyme glycerol-3-phosphate acyltransferase esterifies an acyl-group to the sn-1 position of sn-glycerol 3-phosphate to form 1-acyl-sn-glycerol 3-phosphate (lysophosphatidic acid or LPA). Third, the enzyme 1-acyl-sn-glycerol-3-phosphate acyltransferase converts LPA into phosphatidic acid (PA or 1,2-diacyl-sn-glycerol 3-phosphate) by esterifying an acyl-group to the sn-2 position of the glycerol backbone. PA is then transferred to the inner mitochondrial membrane to continue cardiolipin synthesis. Fourth, magnesium-dependent phosphatidate cytidylyltransferase catalyzes the conversion of PA into CDP-diacylglycerol. Fifth, CDP-diacylglycerol--glycerol-3-phosphate 3-phosphatidyltransferase synthesizes phosphatidylglycerophosphate (PGP). Sixth, phosphatidylglycerophosphatase and protein-tyrosine phosphatase dephosphorylates PGP to form phosphatidylglycerol (PG). Last, cardiolipin synthase catalyzes the synthesis of cardiolipin by transferring a phosphatidyl group from a second CDP-diacylglycerol to PG. It requires a divalent metal cation cofactor.

Proteins
Glycerol-3-phosphate dehydrogenase [NAD(+)], cytoplasmic (GPD1, P21695); 1-Acyl-sn-glycerol-3-phosphate acyltransferase epsilon (AGPAT5, Q9NUQ2); Phosphatidate cytidylyltransferase 2 (CDS2, O95674); CDP-diacylglycerol--glycerol-3-phosphate 3-phosphatidyltransferase, mitochondrial (PGS1, Q32NB8); Phosphatidylglycerophosphatase and protein-tyrosine phosphatase 1 (PTPMT1, Q8WUK0); Cardiolipin synthase (CRLS1, Q9UJA2); Glycerol-3-phosphate acyltransferase

Genes in the diagram
GPAM

Metabolites
Coenzyme A; Cytidine monophosphate; Cytidine triphosphate; Decanoyl-CoA; Dihydroxyacetone phosphate; Glycerol 3-phosphate; Hydrogen Ion; LysoPA(8:0/0:0); NAD; NADH; Octanoyl-CoA; PA(8:0/10:0); PG(16:0/16:0); Phosphate; Pyrophosphate; Water

Reactions among these elements
1. Dihydroxyacetone phosphate + NADH => Glycerol 3-phosphate + NAD; enzyme: Glycerol-3-phosphate dehydrogenase [NAD(+)], cytoplasmic (GPD1)
2. Octanoyl-CoA + Glycerol 3-phosphate => Coenzyme A + LysoPA(8:0/0:0); enzyme: Glycerol-3-phosphate acyltransferase (GPAM)

References
PMID 16678169, PMID 21173190, PMID 22409430, PMID 18238778, PMID 16460752, PMID 24549054, PMID 7772607, PMID 14702039, PMID 17974005